Butanoate metabolism - Pseudomonas putida W619
KEGG pathway ppw00650
Organism: Pseudomonas putida W619 (Prokaryotes > Bacteria > other Gammaproteobacteria > Pseudomonas)
The steps and any description are KEGG's general ones. This genome's genes are matched to them by orthology.
Class: Metabolism > Carbohydrate metabolism

[Ketone body biosynthesis, acetyl-CoA => acetoacetate/3-hydroxybutyrate/acetone (module M00088, partly present)]
1. Acetyl-CoA <=> Acetoacetyl-CoA. 2 Acetyl-CoA <=> CoA + Acetoacetyl-CoA (R00238, EC 2.3.1.9). Catalysed by acetyl-CoA C-acetyltransferase: PputW619_0803, PputW619_2050, PputW619_2196, PputW619_3456, PputW619_4582.
2. Acetoacetyl-CoA + Acetyl-CoA => (S)-3-Hydroxy-3-methylglutaryl-CoA. Reaction R01978. No gene is listed for this step.
3. (S)-3-Hydroxy-3-methylglutaryl-CoA => Acetoacetate + Acetyl-CoA. (S)-3-Hydroxy-3-methylglutaryl-CoA <=> Acetyl-CoA + Acetoacetate (R01360, EC 4.1.3.4). Catalysed by hydroxymethylglutaryl-CoA lyase: PputW619_1943, PputW619_2559.
4. Acetoacetate <=> (R)-3-Hydroxybutanoate. (R)-3-Hydroxybutanoate + NAD+ <=> Acetoacetate + NADH + H+ (R01361, EC 1.1.1.30). Catalysed by 3-hydroxybutyrate dehydrogenase: PputW619_2718.
5. From the product of step 3: Acetoacetate => Acetone. Reaction R01366. No gene is listed for this step.

[Further reactions]
  4-Aminobutanoate <=> Succinate semialdehyde. 4-Aminobutanoate + 2-Oxoglutarate <=> Succinate semialdehyde + L-Glutamate (R01648, EC 2.6.1.19). Catalysed by 5-aminovalerate/4-aminobutyrate aminotransferase: PputW619_4998.
  Succinate semialdehyde => Succinate. Succinate semialdehyde + NAD+ + H2O <=> Succinate + NADH + H+ (R00713, EC 1.2.1.16, 1.2.1.24). Catalysed by succinate-semialdehyde dehydrogenase / glutarate-semialdehyde dehydrogenase: PputW619_4999; succinate-semialdehyde dehydrogenase: PputW619_2894.
  Succinate semialdehyde => Succinate. Succinate semialdehyde + NADP+ + H2O <=> Succinate + NADPH + H+ (R00714, EC 1.2.1.16, 1.2.1.79). Catalysed by succinate-semialdehyde dehydrogenase / glutarate-semialdehyde dehydrogenase: PputW619_4999; succinate-semialdehyde dehydrogenase: PputW619_2894.
  Acetoacetate => Acetoacetyl-CoA. ATP + Acetoacetate + CoA <=> AMP + Diphosphate + Acetoacetyl-CoA (R01357, EC 6.2.1.16). Catalysed by acetoacetyl-CoA synthetase: PputW619_2720.
  Succinate <=> Fumarate. Quinone + Succinate <=> Hydroquinone + Fumarate (R02164, EC 1.3.5.1). Catalysed by succinate dehydrogenase flavoprotein subunit: PputW619_3514; succinate dehydrogenase iron-sulfur subunit: PputW619_3513; succinate dehydrogenase cytochrome b subunit: PputW619_3516; succinate dehydrogenase membrane anchor subunit: PputW619_3515.
  (R)-Malate <=> Pyruvate. (R)-Malate + NAD+ <=> Pyruvate + CO2 + NADH + H+ (R00215, EC 1.1.1.83). Catalysed by tartrate dehydrogenase/decarboxylase / D-malate dehydrogenase: PputW619_1230.
  Pyruvate => (S)-2-Acetolactate. (S)-2-Acetolactate + CO2 <=> 2 Pyruvate (R00226, EC 2.2.1.6). Catalysed by acetolactate synthase I/II/III large subunit: PputW619_0754, PputW619_1035, PputW619_1174; acetolactate synthase I/III small subunit: PputW619_0755.
  (R)-Acetoin <=> (R,R)-Butane-2,3-diol. (R,R)-Butane-2,3-diol + NAD+ <=> (R)-Acetoin + NADH + H+ (R02946, EC 1.1.1.4). Catalysed by alcohol / (R,R)-butanediol / aldehyde dehydrogenase: PputW619_3032.
  Butanal => Butanoyl-CoA. Butanal + CoA + NAD+ <=> Butanoyl-CoA + NADH + H+ (R01172, EC 1.2.1.10). Catalysed by acetaldehyde dehydrogenase: PputW619_1983, PputW619_2008.
  Butanoyl-CoA => Crotonoyl-CoA. Butanoyl-CoA + FAD <=> FADH2 + Crotonoyl-CoA (R01175, EC 1.3.8.1). Catalysed by butyryl-CoA dehydrogenase: PputW619_3455.
  Crotonoyl-CoA => Butanoyl-CoA. Butanoyl-CoA + NAD+ <=> Crotonoyl-CoA + NADH + H+ (R01171, EC 1.3.1.44). Catalysed by enoyl-[acyl-carrier protein] reductase / trans-2-enoyl-CoA reductase (NAD+): PputW619_0804.
  Crotonoyl-CoA <=> (S)-3-Hydroxybutanoyl-CoA. (S)-3-Hydroxybutanoyl-CoA <=> Crotonoyl-CoA + H2O (R03026, EC 4.2.1.17). Catalysed by enoyl-CoA hydratase: PputW619_2625, PputW619_3454; 3-hydroxyacyl-CoA dehydrogenase / enoyl-CoA hydratase / 3-hydroxybutyryl-CoA epimerase / enoyl-CoA isomerase: PputW619_1652.
  (S)-3-Hydroxybutanoyl-CoA <=> Acetoacetyl-CoA. (S)-3-Hydroxybutanoyl-CoA + NAD+ <=> Acetoacetyl-CoA + NADH + H+ (R01975, EC 1.1.1.35). Catalysed by 3-hydroxyacyl-CoA dehydrogenase / enoyl-CoA hydratase / 3-hydroxybutyryl-CoA epimerase / enoyl-CoA isomerase: PputW619_1652.
  (S)-3-Hydroxybutanoyl-CoA <=> Acetoacetyl-CoA. (S)-3-Hydroxybutanoyl-CoA + NADP+ <=> Acetoacetyl-CoA + NADPH + H+ (R01976, EC 1.1.1.157). Catalysed by 3-hydroxybutyryl-CoA dehydrogenase: PputW619_2195, PputW619_2627, PputW619_4530.
  (S)-3-Hydroxybutanoyl-CoA <=> (R)-3-Hydroxybutanoyl-CoA (R03276, EC 5.1.2.3). Catalysed by 3-hydroxyacyl-CoA dehydrogenase / enoyl-CoA hydratase / 3-hydroxybutyryl-CoA epimerase / enoyl-CoA isomerase: PputW619_1652.
  (R)-3-Hydroxybutanoyl-CoA <=> Crotonoyl-CoA. (R)-3-Hydroxybutanoyl-CoA <=> Crotonoyl-CoA + H2O (R03027, EC 4.2.1.55). Catalysed by 3-hydroxybutyryl-CoA dehydratase: PputW619_3847.
  (R)-3-Hydroxybutanoyl-CoA <=> Poly-beta-hydroxybutyrate. n (R)-3-Hydroxybutanoyl-CoA <=> Poly-beta-hydroxybutyrate + n CoA (R04254, EC 2.3.1.304). Catalysed by poly[(R)-3-hydroxyalkanoate] polymerase subunit PhaC: PputW619_0459, PputW619_0461.
  Maleic acid <=> Fumarate (R01087, EC 5.2.1.1). Catalysed by maleate isomerase: PputW619_2142.
  Succinyl-CoA <=> Succinate. Succinyl-CoA + Acetate <=> Acetyl-CoA + Succinate (R10343, EC 2.8.3.18). Catalysed by succinyl-CoA:acetate CoA-transferase: PputW619_5073.

[Other genes on the map]
  PputW619_2431: 3-oxoacid CoA-transferase,
  PputW619_2432: 3-oxoacid CoA-transferase,
